One subsystem of 1313.39228 (emmamglass/Bacterial_Pathogens_GENRE_Database), a genome-scale metabolic model of an organism or community that the file does not name: 11 reactions and 14 genes.
The model file names no subsystems; reactions are grouped by the subsystem or pathway that their identifiers have in BiGG, VMH, KEGG or MetaCyc, so a group may be only a fragment of its pathway.
Gene identifiers with a prefix, such as cbae:COR50_09245, appear to be sequence matches in KEGG and can belong to other species.

1. Caffeoyl-CoA O-methyltransferase, EC 2.1.1.104
   Caffeoyl-CoA + S-Adenosyl-L-methionine ⇌ Feruloyl-CoA + S-Adenosyl-homocysteine + H+  (cytosol)
   Genes: cbae:COR50_09245

2. 2-phenylacetamide amidohydrolase, EC 3.5.1.4
   2-Phenylacetamide + H2O + H+ ⇌ NH3 + PACT  (cytosol)
   Genes: fbt:D770_25305 or lagg:B0E33_10030 or vei:Veis_0353

3. Phenylacetate-Coa Ligase, EC 6.2.1.30
   PACT + ATP + CoA → Phenylacetyl-CoA + PPi + AMP + 2 H+  (cytosol)
   Genes: dwd:DSCW_47150 or dba:Dbac_1405 or dov:DSCO28_35770

4. R09840, EC 3.1.2.-
   H2O + Phenylacetyl-CoA → 2-phenylacetate + CoA + H+  (cytosol)
   Genes: ebt:EBL_c16640

5. Phenylacetyl-Coa:Oxygen Oxidoreductase (1,2-Epoxidizing), EC 1.14.13.149
   NADPH + O2 + H+ + Phenylacetyl-CoA → H2O + NADP + 2-(1,2-Epoxy-1,2-dihydrophenyl)acetyl-CoA  (cytosol)
   Genes: hqi:H9L05_13835

6. 3-oxo-5,6-dehydrosuberyl-CoA thiolase, EC 2.3.1.16
   (5Z)-7-carboxy-3-oxohept-5-enoyl-CoA + CoA ⇌ 5-Carboxy-2-pentenoyl-CoA + Acetyl-CoA  (cytosol)
   Genes: nfa:NFA_41970

7. Acetaldehyde Dehydrogenase (Acetylating), EC 1.2.1.10
   NAD + CoA + Acetaldehyde ⇌ NADH + Acetyl-CoA + H+  (cytosol)
   Genes: spd:SPD_1834

8. 2,3-Dehydroadipyl-Coa Hydratase, EC 4.2.1.17
   (3S)-3-Hydroxyadipyl-CoA ⇌ H2O + 5-Carboxy-2-pentenoyl-CoA  (cytosol)
   Genes: dex:HWD60_13890

9. 2-(1,2-Epoxy-1,2-Dihydrophenyl)Acetyl-Coa Isomerase, EC 5.3.3.18
   2-Oxepin-2(3H)-ylideneacetyl-CoA → 2-(1,2-Epoxy-1,2-dihydrophenyl)acetyl-CoA  (cytosol)
   Genes: nfa:NFA_41970

10. D-phenylalanine:(acceptor) oxidoreductase (deaminating), EC 1.4.99.1
   D-Phenylalanine + H2O + A ⇌ NH3 + Phenylpyruvate + AH2  (cytosol)
   Genes: lwi:UE46_06925

11. Phenylalanine Transaminase, EC 2.6.1.1, 2.6.1.5, 2.6.1.57
   L-Glutamate + Phenylpyruvate ⇌ 2-Oxoglutarate + L-Phenylalanine  (cytosol)
   Genes: mdv:C5Q96_00430

Genes: cbae:COR50_09245, dwd:DSCW_47150, dba:Dbac_1405, dov:DSCO28_35770, fbt:D770_25305, lagg:B0E33_10030, vei:Veis_0353, ebt:EBL_c16640, nfa:NFA_41970, spd:SPD_1834, mdv:C5Q96_00430, dex:HWD60_13890, lwi:UE46_06925, hqi:H9L05_13835

Subsystem: Phenylalanine metabolism